# Microbial metabolism in diverse environments - Candidatus Palibaumannia cicadellinicola BGSS
KEGG pathway bcib01120
Organism: Candidatus Palibaumannia cicadellinicola BGSS (Prokaryotes > Bacteria > other Gammaproteobacteria > Palibaumannia)
The steps and any description are KEGG's general ones. This genome's genes are matched to them by orthology.
Only part of this genome's gene assignments is listed here.
Class: Pathway map

Pentose phosphate pathway (Pentose phosphate cycle) (module M00004, complete in this genome)
1. beta-D-Glucose 6-phosphate <=> D-Glucono-1,5-lactone 6-phosphate. beta-D-Glucose 6-phosphate + NADP+ <=> D-Glucono-1,5-lactone 6-phosphate + NADPH + H+ (R02736, EC 1.1.1.363, 1.1.1.49). Catalysed by glucose-6-phosphate 1-dehydrogenase: IM45_710. Alternatively: beta-D-Glucose 6-phosphate + NAD+ <=> D-Glucono-1,5-lactone 6-phosphate + NADH + H+ (R10907, EC 1.1.1.363). Catalysed by glucose-6-phosphate 1-dehydrogenase: IM45_710.
2. D-Glucono-1,5-lactone 6-phosphate <=> 6-Phospho-D-gluconate. D-Glucono-1,5-lactone 6-phosphate + H2O <=> 6-Phospho-D-gluconate (R02035, EC 3.1.1.31). Catalysed by 6-phosphogluconolactonase: IM45_556.
3. 6-Phospho-D-gluconate <=> D-Ribulose 5-phosphate. 6-Phospho-D-gluconate + NADP+ <=> D-Ribulose 5-phosphate + CO2 + NADPH + H+ (R01528, EC 1.1.1.44). Catalysed by 6-phosphogluconate dehydrogenase: IM45_890. Alternatively: 6-Phospho-D-gluconate + NAD+ <=> D-Ribulose 5-phosphate + CO2 + NADH + H+ (R10221, EC 1.1.1.343). Catalysed by 6-phosphogluconate dehydrogenase: IM45_890.
4. D-Ribulose 5-phosphate <=> D-Xylulose 5-phosphate (R01529, EC 5.1.3.1). Catalysed by ribulose-phosphate 3-epimerase: IM45_055.
5. From the product of step 3: D-Ribulose 5-phosphate <=> D-Ribose 5-phosphate. D-Ribose 5-phosphate <=> D-Ribulose 5-phosphate (R01056, EC 5.3.1.6). Catalysed by ribose 5-phosphate isomerase A: IM45_1415.
6. D-Ribose 5-phosphate + D-Xylulose 5-phosphate <=> Sedoheptulose 7-phosphate + D-Glyceraldehyde 3-phosphate. Sedoheptulose 7-phosphate + D-Glyceraldehyde 3-phosphate <=> D-Ribose 5-phosphate + D-Xylulose 5-phosphate (R01641, EC 2.2.1.1). Catalysed by transketolase: IM45_183.
7. Sedoheptulose 7-phosphate + D-Glyceraldehyde 3-phosphate <=> D-Erythrose 4-phosphate + D-Fructose 6-phosphate (R08575, EC 2.2.1.2). Catalysed by transaldolase: IM45_185.
8. D-Erythrose 4-phosphate + D-Xylulose 5-phosphate <=> D-Fructose 6-phosphate + D-Glyceraldehyde 3-phosphate. D-Fructose 6-phosphate + D-Glyceraldehyde 3-phosphate <=> D-Erythrose 4-phosphate + D-Xylulose 5-phosphate (R01067, EC 2.2.1.1). Catalysed by transketolase: IM45_183.
9. D-Fructose 6-phosphate <=> alpha-D-Glucose 6-phosphate. alpha-D-Glucose 6-phosphate <=> D-Fructose 6-phosphate (R13199, EC 5.3.1.9). Catalysed by glucose-6-phosphate isomerase: IM45_021.
10. alpha-D-Glucose 6-phosphate <=> beta-D-Glucose 6-phosphate (R02739, EC 5.3.1.9). Catalysed by glucose-6-phosphate isomerase: IM45_021.

Assimilatory sulfate reduction, sulfate => H2S (module M00176, complete in this genome)
1. Sulfate <=> Adenylyl sulfate. ATP + Sulfate <=> Diphosphate + Adenylyl sulfate (R00529, EC 2.7.7.4). Catalysed by sulfate adenylyltransferase subunit 1: IM45_494; sulfate adenylyltransferase subunit 2: IM45_498.
2. Adenylyl sulfate <=> 3'-Phosphoadenylyl sulfate. ATP + Adenylyl sulfate <=> ADP + 3'-Phosphoadenylyl sulfate (R00509, EC 2.7.1.25). Catalysed by adenylylsulfate kinase: IM45_493.
3. 3'-Phosphoadenylyl sulfate <=> Sulfite. Thioredoxin + 3'-Phosphoadenylyl sulfate <=> Thioredoxin disulfide + Sulfite + Adenosine 3',5'-bisphosphate (R02021, EC 1.8.4.8). Catalysed by phosphoadenosine phosphosulfate reductase: IM45_501.
4. Sulfite <=> Hydrogen sulfide. Hydrogen sulfide + 3 NADP+ + 3 H2O <=> Sulfite + 3 NADPH + 3 H+ (R00858, EC 1.8.1.2). Catalysed by sulfite reductase (NADPH) flavoprotein alpha-component: IM45_504; sulfite reductase (NADPH) hemoprotein beta-component: IM45_503.

Phosphate acetyltransferase-acetate kinase pathway, acetyl-CoA => acetate (module M00579, complete in this genome)
1. Acetyl-CoA <=> Acetyl phosphate. Acetyl-CoA + Orthophosphate <=> CoA + Acetyl phosphate (R00230, EC 2.3.1.8). Catalysed by phosphate acetyltransferase: IM45_861.
2. Acetyl phosphate <=> Acetate. ATP + Acetate <=> ADP + Acetyl phosphate (R00315, EC 2.7.2.1). Catalysed by acetate kinase: IM45_859.

Reductive pentose phosphate cycle (Calvin cycle) (module M00165, partly present)
1. CO2 + D-Ribulose 1,5-bisphosphate <=> 3-Phospho-D-glycerate. Reaction R00024.
2. 3-Phospho-D-glycerate <=> 3-Phospho-D-glyceroyl phosphate. ATP + 3-Phospho-D-glycerate <=> ADP + 3-Phospho-D-glyceroyl phosphate (R01512, EC 2.7.2.3). Catalysed by phosphoglycerate kinase: IM45_1411.
3. 3-Phospho-D-glyceroyl phosphate <=> D-Glyceraldehyde 3-phosphate. D-Glyceraldehyde 3-phosphate + Orthophosphate + NAD+ <=> 3-Phospho-D-glyceroyl phosphate + NADH + H+ (R01061, EC 1.2.1.12). Catalysed by glyceraldehyde 3-phosphate dehydrogenase (phosphorylating): IM45_986.
4. D-Glyceraldehyde 3-phosphate <=> Glycerone phosphate (R01015, EC 5.3.1.1). Catalysed by triosephosphate isomerase (TIM): IM45_381.
5. D-Glyceraldehyde 3-phosphate + Glycerone phosphate <=> D-Fructose 1,6-bisphosphate. D-Fructose 1,6-bisphosphate <=> Glycerone phosphate + D-Glyceraldehyde 3-phosphate (R01068, EC 4.1.2.13). Catalysed by fructose-bisphosphate aldolase, class II: IM45_1413.
6. D-Fructose 1,6-bisphosphate <=> D-Fructose 6-phosphate. Reaction R00762.
7. D-Fructose 6-phosphate + D-Glyceraldehyde 3-phosphate <=> D-Erythrose 4-phosphate + D-Xylulose 5-phosphate. Reaction R01067 (IM45_183), as in step 8 of module M00004.
8. D-Erythrose 4-phosphate + Glycerone phosphate <=> Sedoheptulose 1,7-bisphosphate. Sedoheptulose 1,7-bisphosphate <=> Glycerone phosphate + D-Erythrose 4-phosphate (R01829, EC 4.1.2.13). Catalysed by fructose-bisphosphate aldolase, class II: IM45_1413.
9. From the product of step 7: D-Erythrose 4-phosphate + D-Fructose 6-phosphate <=> Sedoheptulose 7-phosphate + D-Glyceraldehyde 3-phosphate. Reaction R08575 (IM45_185), as in step 7 of module M00004.
10. From the product of step 8: Sedoheptulose 1,7-bisphosphate <=> Sedoheptulose 7-phosphate. Reaction R01845.
11. Sedoheptulose 7-phosphate + D-Glyceraldehyde 3-phosphate <=> D-Ribose 5-phosphate + D-Xylulose 5-phosphate. Reaction R01641 (IM45_183), as in step 6 of module M00004.
12. D-Ribose 5-phosphate <=> D-Ribulose 5-phosphate. Reaction R01056 (IM45_1415), as in step 5 of module M00004.
13. From the product of step 11: D-Xylulose 5-phosphate <=> D-Ribulose 5-phosphate. Reaction R01529 (IM45_055), as in step 4 of module M00004.
14. D-Ribulose 5-phosphate <=> D-Ribulose 1,5-bisphosphate. Reaction R01523.

Further reactions
- Acetyl-CoA <=> Malonyl-CoA. ATP + Acetyl-CoA + HCO3- <=> ADP + Orthophosphate + Malonyl-CoA (R00742, EC 6.4.1.2). Catalysed by acetyl-CoA carboxylase, biotin carboxylase subunit: IM45_123; acetyl-CoA carboxylase carboxyl transferase subunit alpha: IM45_1193; acetyl-CoA carboxylase carboxyl transferase subunit beta: IM45_821; acetyl-CoA carboxylase biotin carboxyl carrier protein: IM45_121.
- Fumarate <=> (S)-Malate. (S)-Malate <=> Fumarate + H2O (R01082, EC 4.2.1.2). Catalysed by fumarate hydratase, class II: IM45_937.
- Acetyl-CoA <=> Pyruvate. 2 Reduced ferredoxin + Acetyl-CoA + CO2 + 2 H+ <=> 2 Oxidized ferredoxin + Pyruvate + CoA (R01196, EC 1.2.7.1). Catalysed by pyruvate-ferredoxin/flavodoxin oxidoreductase: IM45_935.
- Acetyl-CoA <=> Pyruvate. Pyruvate + CoA + Oxidized flavodoxin <=> Acetyl-CoA + CO2 + Reduced flavodoxin (R10866, EC 1.2.8.1). Catalysed by pyruvate-ferredoxin/flavodoxin oxidoreductase: IM45_935.
- Glycine <=> L-Serine. 5,10-Methylenetetrahydrofolate + Glycine + H2O <=> Tetrahydrofolate + L-Serine (R00945, EC 2.1.2.1). Catalysed by glycine hydroxymethyltransferase: IM45_007.
- 2-Phospho-D-glycerate <=> Phosphoenolpyruvate. 2-Phospho-D-glycerate <=> Phosphoenolpyruvate + H2O (R00658, EC 4.2.1.11). Catalysed by enolase 1/2/3: Enolase (IM45_511).
- 10-Formyltetrahydrofolate <=> 5,10-Methenyltetrahydrofolate. 5,10-Methenyltetrahydrofolate + H2O <=> 10-Formyltetrahydrofolate + H+ (R01655, EC 3.5.4.9). Catalysed by methylenetetrahydrofolate dehydrogenase (NADP+) / methenyltetrahydrofolate cyclohydrolase: IM45_288.
- 5,10-Methenyltetrahydrofolate <=> 5,10-Methylenetetrahydrofolate. 5,10-Methylenetetrahydrofolate + NADP+ <=> 5,10-Methenyltetrahydrofolate + NADPH (R01220, EC 1.5.1.5). Catalysed by methylenetetrahydrofolate dehydrogenase (NADP+) / methenyltetrahydrofolate cyclohydrolase: IM45_288.
- 5,10-Methylenetetrahydrofolate <=> 5-Methyltetrahydrofolate. 5-Methyltetrahydrofolate + NAD+ <=> 5,10-Methylenetetrahydrofolate + NADH + H+ (R07168, EC 1.5.1.54). Catalysed by methylenetetrahydrofolate reductase (NADH): IM45_367.
- D-Fructose 6-phosphate <=> D-Fructose 1,6-bisphosphate. ATP + D-Fructose 6-phosphate <=> ADP + D-Fructose 1,6-bisphosphate (R00756, EC 2.7.1.11). Catalysed by 6-phosphofructokinase 1: IM45_385.
- Oxaloacetate <=> Phosphoenolpyruvate. ATP + Oxaloacetate <=> ADP + Phosphoenolpyruvate + CO2 (R00341, EC 4.1.1.49). Catalysed by phosphoenolpyruvate carboxykinase (ATP): IM45_029.
- (S)-Malate <=> Oxaloacetate. (S)-Malate + Quinone <=> Oxaloacetate + Hydroquinone (R00361, EC 1.1.5.4). Catalysed by malate dehydrogenase (quinone): IM45_001.
- Pyruvate <=> Phosphoenolpyruvate. ATP + Pyruvate <=> ADP + Phosphoenolpyruvate (R00200, EC 2.7.1.40). Catalysed by pyruvate kinase: IM45_712.
- Pyruvate <=> Acetyl-CoA. Pyruvate + CoA + NAD+ <=> Acetyl-CoA + CO2 + NADH + H+ (R00209, EC 1.2.1.104). Catalysed by pyruvate dehydrogenase E1 component: IM45_1121; dihydrolipoyl dehydrogenase: IM45_1117; pyruvate dehydrogenase E2 component (dihydrolipoyllysine-residue acetyltransferase): IM45_1119.
- 2-Oxoglutarate <=> Succinyl-CoA. 2-Oxoglutarate + CoA + NAD+ <=> Succinyl-CoA + CO2 + NADH + H+ (R08549, EC 1.2.1.105). Catalysed by dihydrolipoyl dehydrogenase: IM45_1117.
- L-Glutamate <=> L-Glutamyl-tRNA(Glu). tRNA(Glu) + L-Glutamate + ATP <=> L-Glutamyl-tRNA(Glu) + Diphosphate + AMP (R05578, EC 6.1.1.17). Catalysed by glutamyl-tRNA synthetase: IM45_1011.
- 5-Aminolevulinate <=> Porphobilinogen. 2 5-Aminolevulinate <=> Porphobilinogen + 2 H2O (R00036, EC 4.2.1.24). Catalysed by porphobilinogen synthase: Porphobilinogen (IM45_939).
- Porphobilinogen <=> Hydroxymethylbilane. 4 Porphobilinogen + H2O <=> Hydroxymethylbilane + 4 Ammonia (R00084, EC 2.5.1.61). Catalysed by hydroxymethylbilane synthase: IM45_149.
- Hydroxymethylbilane <=> Uroporphyrinogen III. Hydroxymethylbilane <=> Uroporphyrinogen III + H2O (R03165, EC 4.2.1.75). Catalysed by uroporphyrinogen-III synthase: IM45_150.
- Uroporphyrinogen III <=> Precorrin 2. 2 S-Adenosyl-L-methionine + Uroporphyrinogen III <=> 2 S-Adenosyl-L-homocysteine + Precorrin 2 (R03194, EC 2.1.1.107). Catalysed by uroporphyrin-III C-methyltransferase / precorrin-2 dehydrogenase / sirohydrochlorin ferrochelatase: IM45_499.
- Precorrin 2 <=> Sirohydrochlorin. Precorrin 2 + NAD+ <=> Sirohydrochlorin + NADH + H+ (R03947, EC 1.3.1.76). Catalysed by uroporphyrin-III C-methyltransferase / precorrin-2 dehydrogenase / sirohydrochlorin ferrochelatase: IM45_499.
- D-Ribose 5-phosphate <=> 5-Phospho-alpha-D-ribose 1-diphosphate. ATP + D-Ribose 5-phosphate <=> AMP + 5-Phospho-alpha-D-ribose 1-diphosphate (R01049, EC 2.7.6.1). Catalysed by ribose-phosphate pyrophosphokinase: IM45_672.
- L-Serine <=> O-Acetyl-L-serine. L-Serine + Acetyl-CoA <=> O-Acetyl-L-serine + CoA (R00586, EC 2.3.1.30). Catalysed by serine O-acetyltransferase: IM45_387.
- Hydrogen sulfide + O-Acetyl-L-serine <=> Acetate + L-Cysteine. O-Acetyl-L-serine + Hydrogen sulfide <=> L-Cysteine + Acetate (R00897, EC 2.5.1.47). Catalysed by cysteine synthase: IM45_167.
- L-Serine <=> 5,10-Methylenetetrahydromethanopterin. L-Serine + 5,6,7,8-Tetrahydromethanopterin <=> 5,10-Methylenetetrahydromethanopterin + Glycine + H2O (R09099, EC 2.1.2.1). Catalysed by glycine hydroxymethyltransferase: IM45_007.
- 2-Phospho-D-glycerate <=> 3-Phospho-D-glycerate (R01518, EC 5.4.2.11). Catalysed by 2,3-bisphosphoglycerate-dependent phosphoglycerate mutase: IM45_572.
- alpha-D-Glucose 6-phosphate <=> beta-D-Fructose 6-phosphate (R02740, EC 5.3.1.9). Catalysed by glucose-6-phosphate isomerase: IM45_021.
- 4-Hydroxybenzoate <=> Phenol. 4-Hydroxybenzoate <=> Phenol + CO2 (R01238, EC 4.1.1.61). Catalysed by flavin prenyltransferase: IM45_831.
- 3'-Phosphoadenylyl sulfate <=> Adenylyl sulfate. 3'-Phosphoadenylyl sulfate + H2O <=> Adenylyl sulfate + Orthophosphate (R00508, EC 3.1.3.7). Catalysed by 3'(2'), 5'-bisphosphate nucleotidase: IM45_1257.
- D-Fructose 1-phosphate <=> Glycerone phosphate. D-Fructose 1-phosphate <=> Glycerone phosphate + D-Glyceraldehyde (R02568, EC 4.1.2.13). Catalysed by fructose-bisphosphate aldolase, class II: IM45_1413.
- D-Glucose 1-phosphate <=> alpha-D-Glucose 6-phosphate (R00959, EC 5.4.2.2). Catalysed by phosphoglucomutase: IM45_220.
- Pyridoxamine <=> Pyridoxal. Pyridoxamine + H2O + Oxygen <=> Pyridoxal + Ammonia + Hydrogen peroxide (R01710, EC 1.4.3.5). Catalysed by pyridoxamine 5'-phosphate oxidase: IM45_199.
- Pyridoxine <=> Pyridoxal. Pyridoxine + Oxygen <=> Pyridoxal + Hydrogen peroxide (R01711, EC 1.4.3.5). Catalysed by pyridoxamine 5'-phosphate oxidase: IM45_199.
- N-Succinyl-LL-2,6-diaminoheptanedioate <=> LL-2,6-Diaminoheptanedioate. N-Succinyl-LL-2,6-diaminoheptanedioate + H2O <=> Succinate + LL-2,6-Diaminoheptanedioate (R02734, EC 3.5.1.18). Catalysed by succinyl-diaminopimelate desuccinylase: IM45_173.
- LL-2,6-Diaminoheptanedioate <=> meso-2,6-Diaminoheptanedioate (R02735, EC 5.1.1.7). Catalysed by diaminopimelate epimerase: IM45_295.
- O-Phospho-L-serine <=> 3-Phosphonooxypyruvate. O-Phospho-L-serine + 2-Oxoglutarate <=> 3-Phosphonooxypyruvate + L-Glutamate (R04173, EC 2.6.1.52). Catalysed by phosphoserine aminotransferase: IM45_574.

Modules complete in this genome
- Pentose phosphate pathway (Pentose phosphate cycle) (M00004)
- Pentose phosphate pathway, oxidative phase, glucose-6P => ribulose-5P (M00006)
- Pentose phosphate pathway, non-oxidative phase, fructose-6P => ribose-5P (M00007)
- Assimilatory sulfate reduction, sulfate => H2S (M00176)
- Phosphate acetyltransferase-acetate kinase pathway, acetyl-CoA => acetate (M00579)
